Phenylalanine metabolism in Homo sapiens
Subsystem of blankName (saracardoso/Metabolic_Models), a genome-scale metabolic model of Homo sapiens. It holds 6 reactions and 3 genes.

1. Phenylalanine Transaminase, Mitochondrial, EC 2.6.1.58
   AKG + phenylalanine <=> glutamate + phenylpyruvate  (mitochondria)
   Genes: GOT2 or TAT
   MetaNetX MNXR102631

2. Formation of Phenyl-Lactate, EC 1.1.1.28
   NAD+ + Phenyllactate => H+ + NADH + phenylpyruvate  (cytosol) Closed in the default model.

3. Hydroxylation of 3- (3-Hydroxyphenyl)Propionate, EC 3.1.1.4
   H+ + NADPH + O2 + 3-(3-Hydroxy-Phenyl)Propionate => H2O + NADP+ + 3-(3-Hydroxy-Phenyl)Propionate Hydroxy Derivative  (cytosol)
   Evidence: PMID 11375750

4. Glucuronidation of 3- (3-Hydroxyphenyl)Propionate Hydroxy Derivative
   UDP-glucuronate + 3-(3-Hydroxy-Phenyl)Propionate Hydroxy Derivative => H+ + UDP + 3-(3-Hydroxy-Phenyl)Propionate Hydroxy Derivative Glucuronide  (cytosol)
   Evidence: PMID 11375750

5. Phenylacetate Coenzyme A Ligase, Mitochondrial
   ATP + CoA + phenylacetate => AMP + PPi + phenylacetyl-CoA  (mitochondria) Closed in the default model.

6. Glycine-N-Acetyltransferase
   glycine + phenylacetyl-CoA => CoA + H+ + phenylacetylglycine  (mitochondria)
   Genes: GLYAT
   Evidence: PMID 18854818, 21591676
   Rhea 27853, 27850; MetaNetX MNXR102612 Closed in the default model.

Genes: GOT2, TAT, GLYAT